Phenylobacterium-zucineum (paromita98/RECONSTRUCTION-OF-GENOME-SCALE-METABOLIC-MODEL): L-threonine degradation I
Organism: Phenylobacterium zucineum
3 reactions and 2 genes.

reaction | equation | compartment | EC | gene rule | PMID
L-serine ammonia-lyase | L-Serine => Pyruvate + NH3 | cytosol | 4.3.1.17, 4.2.1.13 | - | -
L-threonine ammonia-lyase (2-oxobutanoate-forming) | L-Threonine => NH3 + 2-Oxobutyrate | cytosol | 4.3.1.19, 4.2.1.16 | - | -
ATP:branched-chain-fatty-acid 1-phosphotransferase | H+ + ATP + Isobutyrate <=> ADP + 2-Methylpropionyl phosphate | cytosol | 2.7.2.7, 2.7.2.1, 2.7.2.15, 2.7.2.14 | NC_011143_1_244990_243851 or NC_011143_1_86527_85400 | -

Genes: NC_011143_1_244990_243851, NC_011143_1_86527_85400